1307428.4 (emmamglass/Bacterial_Pathogens_GENRE_Database): Glutathione metabolism
Organism: Fusobacterium nucleatum subsp. nucleatum ChDC F316
6 reactions and 6 genes.
The model file names no subsystems; reactions are grouped by the subsystem or pathway that their identifiers have in BiGG, VMH, KEGG or MetaCyc, so a group may be only a fragment of its pathway.
The model names genes by KEGG entries, such as fnu:FN0941. These are probably homologs, not this organism's own genes.

1. (5-Glutamyl)-peptide:amino-acid 5-glutamyltransferase, EC 2.3.2.2
   R-S-Glutathione + H2O <=> R-S-Cysteinylglycine + L-Glutamate  (cytosol)
   Genes: fnu:FN0941

2. Glutathione Gamma-Glutamylaminopeptidase, EC 2.3.2.2, 3.4.19.13
   H2O + GSH <=> L-Glutamate + Cys-Gly  (cytosol)
   Genes: fnu:FN0941

3. L-cysteinylglycine dipeptidase, EC 3.4.11.1, 3.4.11.2, 3.4.11.23
   Cys-Gly + H2O <=> L-Cysteine + Glycine  (cytosol)
   Genes: fnu:FN1804 or fnu:FN1906 or fnu:FN1408 or fnu:FN1277

4. Cytosol Aminopeptidase, EC 3.4.11.1, 3.4.11.2, 3.4.11.23
   H2O + R-S-Cysteinylglycine <=> Glycine + R-S-Alanine  (cytosol)
   Genes: fnu:FN1804 or fnu:FN1906 or fnu:FN1408 or fnu:FN1277

5. Glutathione:L-Amino-Acid 5-Glutamyltransferase, EC 2.3.2.2
   L-Amino acid + GSH <=> (5-L-Glutamyl)-L-amino acid + Cys-Gly  (cytosol)
   Genes: fnu:FN0941

6. Glutathione Reductase (Nadph), EC 1.6.4.2, 1.8.1.7
   Oxidized glutathione + NADPH + H+ <=> NADP + 2 GSH  (cytosol)
   Genes: llm:llmg_2331

Genes: fnu:FN1804, fnu:FN1906, fnu:FN1408, fnu:FN1277, fnu:FN0941, llm:llmg_2331